# Glycerolipid metabolism - Helicobacter pylori J99
KEGG pathway hpj00561
Organism: Helicobacter pylori J99 (Prokaryotes > Bacteria > Campylobacterota > Helicobacter)
Projected from a reference pathway through KEGG orthologs, so not all of it need apply to this organism.
Class: Metabolism > Lipid metabolism

[Reactions]
- 1-Acyl-sn-glycerol 3-phosphate => Phosphatidate. Phosphatidate + CoA <=> 1-Acyl-sn-glycerol 3-phosphate + Acyl-CoA (R02241, EC 2.3.1.51). Catalysed by 1-acyl-sn-glycerol-3-phosphate acyltransferase: plsC (jhp_1267).
- Acyl phosphate + sn-Glycerol 3-phosphate => 1-Acyl-sn-glycerol 3-phosphate. Acyl phosphate + sn-Glycerol 3-phosphate <=> 1-Acyl-sn-glycerol 3-phosphate + Orthophosphate (R12241, EC 2.3.1.275). Catalysed by acyl phosphate:glycerol-3-phosphate acyltransferase: jhp_1402.
- 1,2-Diacyl-sn-glycerol => Phosphatidate. ATP + 1,2-Diacyl-sn-glycerol <=> ADP + Phosphatidate (R02240, EC 2.7.1.107). Catalysed by diacylglycerol kinase (ATP): dgkA (jhp_0640).
- Glycerol <=> D-Glyceraldehyde. Glycerol + NADP+ <=> D-Glyceraldehyde + NADPH + H+ (R01041, EC 1.1.1.2). Catalysed by alcohol dehydrogenase (NADP+): jhp_1030, jhp_1429.
- Acyl-[acyl-carrier protein] => Acyl phosphate. Acyl-[acyl-carrier protein] + Orthophosphate <=> Acyl phosphate + Acyl-carrier protein (R12240, EC 2.3.1.274). Catalysed by phosphate acyltransferase: plsX (jhp_0187).
